AGORA2 Bacillus cereus AH187 F4810 72: Histidine metabolism
Organism: Bacillus cereus AH187 F4810 72
18 reactions and 21 genes.

1. ATP phosphoribosyltransferase, EC 2.4.2.17
   ATP + 5-Phospho-alpha-D-ribose 1-diphosphate -> Diphosphate + 1-(5-Phosphoribosyl)-ATP  (cytosol)
   Genes: 405534.9.1747_2.peg or 405534.9.1748_1.peg
   MetaNetX MNXR68424

2. phosphoribosyl-ATP pyrophosphatase, EC 3.6.1.31
   H2O + 1-(5-Phosphoribosyl)-ATP -> H+ + Diphosphate + 1-(5-Phosphoribosyl)-AMP  (cytosol)
   Genes: 405534.9.1755_4.peg
   MetaNetX MNXR4426

3. phosphoribosyl-AMP cyclohydrolase, EC 3.5.4.19
   H2O + 1-(5-Phosphoribosyl)-AMP -> 1-(5-Phosphoribosyl)-5-[(5-phosphoribosylamino)methylideneamino]imidazole-4-carboxamide  (cytosol)
   Genes: 405534.9.1754_5.peg
   MetaNetX MNXR4424

4. 1-(5-phosphoribosyl)-5-[(5-phosphoribosylamino)methylideneamino)imidazole-4-carboxamide isomerase, EC 5.3.1.16
   1-(5-Phosphoribosyl)-5-[(5-phosphoribosylamino)methylideneamino]imidazole-4-carboxamide <-> 5-[(5-phospho-1-deoxyribulos-1-ylamino)methylideneamino]-1-(5-phosphoribosyl)imidazole-4-carboxamide  (cytosol)
   Genes: 405534.9.1752_6.peg
   MetaNetX MNXR4439

5. Imidazole-glycerol-3-phosphate synthase, EC 2.4.2.-
   L-glutamine + 5-[(5-phospho-1-deoxyribulos-1-ylamino)methylideneamino]-1-(5-phosphoribosyl)imidazole-4-carboxamide -> 5-Amino-1-(5-Phospho-D-ribosyl)imidazole-4-carboxamide + D-erythro-1-(Imidazol-4-yl)glycerol 3-phosphate + L-glutamate + H+  (cytosol)
   Genes: 405534.9.1751_7.peg
   MetaNetX MNXR31741

6. imidazoleglycerol-phosphate dehydratase, EC 4.2.1.19
   D-erythro-1-(Imidazol-4-yl)glycerol 3-phosphate -> H2O + 3-(Imidazol-4-yl)-2-oxopropyl phosphate  (cytosol)
   Genes: 405534.9.1750_8.peg
   MetaNetX MNXR3090

7. Histidinol-phosphate aminotransferase (EC 2.6.1.9)
   2-Oxoglutarate + L-Histidinol phosphate <-> L-glutamate + 3-(Imidazol-4-yl)-2-oxopropyl phosphate  (cytosol)
   Genes: 405534.9.1860_9.peg or 405534.9.3189_9.peg
   MetaNetX MNXR31722

8. histidinol-phosphatase, EC 3.1.3.15
   H2O + L-Histidinol phosphate -> L-Histidinol + phosphate  (cytosol)
   Genes: 405534.9.1756_11.peg or 405534.9.2512_14.peg
   MetaNetX MNXR2969

9. histidinol dehydrogenase, EC 1.1.1.23
   H2O + L-Histidinol + 2 NAD+ -> 3 H+ + L-histidine + 2 NADH  (cytosol)
   Genes: 405534.9.1749_15.peg
   MetaNetX MNXR2968

10. Histidase, EC 4.3.1.3
   L-histidine -> Ammonium + Urocanate  (cytosol)
   Genes: 6666666.58844.peg.3854
   MetaNetX MNXR83116

11. Urocanase, EC 4.2.1.49
   H2O + Urocanate -> 4-Imidazolone-5-propanoate  (cytosol)
   Genes: 6666666.58844.peg.3853
   KEGG R02914; MetaNetX MNXR105150

12. Imidazolonepropionase, EC 3.5.2.7
   4-Imidazolone-5-propanoate + H2O -> N-Formimidoyl-L-glutamate + H+  (cytosol)
   Genes: 6666666.58844.peg.3852
   Rhea 23663; KEGG R02288; MetaNetX MNXR100896

13. formimidoylglutamase, EC 3.5.3.8
   N-Formimidoyl-L-glutamate + H2O + H+ -> Formamide + L-glutamate  (cytosol)
   Genes: 6666666.58844.peg.3851
   MetaNetX MNXR33152

14. Glutamate Formimidoyltransferase, EC 2.1.2.5, 4.3.1.4
   N-Formimidoyl-L-glutamate + H+ + 5,6,7,8-Tetrahydrofolate -> 5-Formiminotetrahydrofolate + L-glutamate  (cytosol)
   Rhea 15100; KEGG R02287; MetaNetX MNXR100281

15. L-histidinol:NAD+ oxidoreductase
   L-Histidinol + NAD+ <-> H+ + L-Histidinal + NADH  (cytosol)
   Genes: 6666666.58844.peg.1761
   MetaNetX MNXR58251

16. L-histidinal:NAD+ oxidoreductase
   H2O + L-Histidinal + NAD+ -> 2 H+ + L-histidine + NADH  (cytosol)
   Genes: 6666666.58844.peg.1761
   MetaNetX MNXR59227

17. Imidazole Acetaldeyde Dehydrogenase, EC 1.2.1.3
   H2O + imidazole-4-acetaldehyde + NAD+ -> 2 H+ + imidazol-4-ylacetate + NADH  (cytosol)
   Genes: 6666666.58844.peg.1637 or 6666666.58844.peg.3749 or 6666666.58844.peg.3742
   Rhea 31062; KEGG R04065; MetaNetX MNXR95745

18. iad[c] amidohydrolase, EC 3.5.1.4
   H2O + Indole-3-acetamide -> indole-3-acetate + Ammonium  (cytosol)
   Genes: 6666666.58844.peg.4326
   MetaNetX MNXR81679

Genes: 405534.9.1747_2.peg, 405534.9.1748_1.peg, 6666666.58844.peg.3851, 6666666.58844.peg.3854, 405534.9.1749_15.peg, 6666666.58844.peg.1761, 405534.9.1756_11.peg, 405534.9.2512_14.peg, 405534.9.1860_9.peg, 405534.9.3189_9.peg, 405534.9.1751_7.peg, 405534.9.1750_8.peg, 6666666.58844.peg.1637, 6666666.58844.peg.3749, 6666666.58844.peg.3742, 6666666.58844.peg.4326, 6666666.58844.peg.3852, 405534.9.1754_5.peg, 405534.9.1755_4.peg, 405534.9.1752_6.peg, 6666666.58844.peg.3853